One subsystem of Lreu_LR17 (Lactobacillus_reuteri_MM41A_GEM), a genome-scale metabolic model of Limosilactobacillus reuteri: 6 reactions and 14 genes.
The model file names no subsystems; reactions are grouped by the subsystem or pathway that their identifiers have in BiGG, VMH, KEGG or MetaCyc, so a group may be only a fragment of its pathway.

1. D-serine dehydrogenase
   NADP+ + D-Serine ⇌ 2-Aminomalonate semialdehyde + H+ + NADPH  (cytosol)
   Genes: DKZ25_03080

2. L-serine dehydrogenase, EC 1.1.1.276
   NADP+ + L-Serine ⇌ 2-Aminomalonate semialdehyde + H+ + NADPH  (cytosol)
   Genes: DKZ25_03080

3. Glycine hydroxymethyltransferase, reversible, EC 2.1.2.1
   L-Serine + 5,6,7,8-Tetrahydrofolate ⇌ Glycine + H2O + 5,10-Methylenetetrahydrofolate  (cytosol)
   Genes: DKZ25_04820 or DKZ25_06925

4. Glycerate kinase, EC 2.7.1.165, 2.7.1.31
   ATP + (R)-Glycerate → D-Glycerate 2-phosphate + ADP + H+  (cytosol)
   Genes: DKZ25_02895

5. L-serine deaminase, EC 4.3.1.15, 4.3.1.17, 4.3.1.19
   L-Serine → Ammonium + Pyruvate  (cytosol)
   Genes: (((DKZ25_10855 and LLMG_RS08710_missing) or (b3708_missing or b1814_missing or b4471_missing or DKZ25_10855 or b3117_missing)) or (lp_0505_missing and DKZ25_10855)) or (DKZ25_10855 and LAR_RS05810_missing)

6. L-threonine dehydrogenase, EC 1.1.1.103
   NAD+ + L-Threonine → L-2-Amino-3-oxobutanoate + H+ + NADH  (cytosol)
   Genes: DKZ25_07255 or DKZ25_05445

Subsystem: Glycine and Serine Metabolism